# Biosynthesis of cofactors - Rhodovulum sp. P5 (part 1 of 2)
KEGG pathway rhc01240
Organism: Rhodovulum sp. P5 (Prokaryotes > Bacteria > Alphaproteobacteria > Rhodovulum)
Projected from a reference pathway through KEGG orthologs, so not all of it need apply to this organism.
Class: Pathway map

Cobalamin biosynthesis, cobyrinate a,c-diamide => cobalamin (module M00122, complete in this genome):
(1) Cob(II)yrinate a,c diamide => Adenosyl cobyrinate a,c diamide. 2 ATP + 2 Cob(II)yrinate a,c diamide + [Reduced NADPH---hemoprotein reductase] <=> 2 Triphosphate + 2 Adenosyl cobyrinate a,c diamide + [Oxidized NADPH---hemoprotein reductase] (R12184, EC 2.5.1.17). Catalysed by cob(I)alamin adenosyltransferase: RGUI_2903; cob(I)alamin adenosyltransferase: RGUI_4250.
(2) Adenosyl cobyrinate a,c diamide => Adenosyl cobyrinate hexaamide. Adenosyl cobyrinate a,c diamide + 4 L-Glutamine + 4 ATP + 4 H2O <=> Adenosyl cobyrinate hexaamide + 4 L-Glutamate + 4 Orthophosphate + 4 ADP (R05225, EC 6.3.5.10). Catalysed by adenosylcobyric acid synthase: RGUI_0575, RGUI_1459, RGUI_1460.
(3) Adenosyl cobyrinate hexaamide => Adenosyl cobinamide. ATP + Adenosyl cobyrinate hexaamide + (R)-1-Aminopropan-2-ol <=> ADP + Orthophosphate + Adenosyl cobinamide (R07302, EC 6.3.1.10). Catalysed by cobalamin biosynthesis protein CobC: RGUI_1465; adenosylcobinamide-phosphate synthase: RGUI_1464.
(4) Adenosyl cobinamide => Adenosyl cobinamide phosphate. Adenosyl cobinamide + ATP <=> Adenosyl cobinamide phosphate + ADP (R05221, EC 2.7.1.156). Catalysed by adenosylcobinamide kinase / adenosylcobinamide-phosphate guanylyltransferase: RGUI_2347. Alternatively: Adenosyl cobinamide + GTP <=> Adenosyl cobinamide phosphate + GDP (R06558, EC 2.7.1.156). Catalysed by adenosylcobinamide kinase / adenosylcobinamide-phosphate guanylyltransferase: RGUI_2347.
Alternative to steps 3-4: Adenosyl cobyrinate hexaamide => Adenosyl cobinamide phosphate. Adenosyl cobyrinate hexaamide + D-1-Aminopropan-2-ol O-phosphate + ATP <=> Adenosyl cobinamide phosphate + ADP + Orthophosphate (R06529, EC 6.3.1.10). Catalysed by cobalamin biosynthesis protein CobC: RGUI_1465; adenosylcobinamide-phosphate synthase: RGUI_1464.
(5) Adenosyl cobinamide phosphate => Adenosine-GDP-cobinamide. Adenosyl cobinamide phosphate + GTP <=> Adenosine-GDP-cobinamide + Diphosphate (R05222, EC 2.7.7.62). Catalysed by adenosylcobinamide kinase / adenosylcobinamide-phosphate guanylyltransferase: RGUI_2347.
(6) New starting compound: Dimethylbenzimidazole => N1-(5-Phospho-alpha-D-ribosyl)-5,6-dimethylbenzimidazole. Nicotinate D-ribonucleotide + Dimethylbenzimidazole <=> Nicotinate + N1-(5-Phospho-alpha-D-ribosyl)-5,6-dimethylbenzimidazole + H+ (R04148, EC 2.4.2.21). Catalysed by nicotinate-nucleotide--dimethylbenzimidazole phosphoribosyltransferase: RGUI_2348.
(7) N1-(5-Phospho-alpha-D-ribosyl)-5,6-dimethylbenzimidazole => alpha-Ribazole. N1-(5-Phospho-alpha-D-ribosyl)-5,6-dimethylbenzimidazole + H2O <=> alpha-Ribazole + Orthophosphate (R04594, EC 3.1.3.73). Catalysed by alpha-ribazole phosphatase: RGUI_2350.
(8) Adenosine-GDP-cobinamide + alpha-Ribazole => Cobamide coenzyme. Cobamide coenzyme + GMP <=> Adenosine-GDP-cobinamide + alpha-Ribazole (R05223, EC 2.7.8.26). Catalysed by adenosylcobinamide-GDP ribazoletransferase: RGUI_2349.

Pyrimidine ribonucleotide biosynthesis, UMP => UDP/UTP,CDP/CTP (module M00052, complete in this genome):
(1) UMP <=> UDP. ATP + UMP <=> ADP + UDP (R00158, EC 2.7.4.22). Catalysed by uridylate kinase: RGUI_0149.
(2) UDP <=> UTP. ATP + UDP <=> ADP + UTP (R00156, EC 2.7.4.6). Catalysed by nucleoside-diphosphate kinase: RGUI_1501.
(3) UTP => CTP. ATP + UTP + Ammonia <=> ADP + Orthophosphate + CTP (R00571, EC 6.3.4.2). Catalysed by CTP synthase: RGUI_1226. Alternatively: ATP + UTP + L-Glutamine + H2O <=> ADP + Orthophosphate + CTP + L-Glutamate (R00573, EC 6.3.4.2). Catalysed by CTP synthase: RGUI_1226.
(4) CTP <=> CDP. ATP + CDP <=> ADP + CTP (R00570, EC 2.7.4.6). Catalysed by nucleoside-diphosphate kinase: RGUI_1501.

NAD biosynthesis, aspartate => quinolinate => NAD (module M00115, complete in this genome):
(1) L-Aspartate => Iminoaspartate. L-Aspartate + Oxygen <=> Iminoaspartate + Hydrogen peroxide (R00481, EC 1.4.3.16). Catalysed by L-aspartate oxidase: RGUI_4288.
(2) Iminoaspartate => Quinolinate. Quinolinate + 2 H2O + Orthophosphate <=> Iminoaspartate + Glycerone phosphate (R04292, EC 2.5.1.72). Catalysed by quinolinate synthase: RGUI_4289.
(3) Quinolinate => Nicotinate D-ribonucleotide. Nicotinate D-ribonucleotide + Diphosphate + CO2 <=> Quinolinate + 5-Phospho-alpha-D-ribose 1-diphosphate (R03348, EC 2.4.2.19). Catalysed by nicotinate-nucleotide pyrophosphorylase (carboxylating): RGUI_4286.
(4) Nicotinate D-ribonucleotide => Deamino-NAD+. ATP + Nicotinate D-ribonucleotide <=> Diphosphate + Deamino-NAD+ (R03005, EC 2.7.7.18). Catalysed by nicotinate-nucleotide adenylyltransferase: RGUI_3987.
(5) Deamino-NAD+ => NAD+. ATP + Deamino-NAD+ + Ammonia <=> AMP + Diphosphate + NAD+ (R00189, EC 6.3.1.5). Catalysed by NAD+ synthase: RGUI_1775.

Coenzyme A biosynthesis, pantothenate => CoA (module M00120, complete in this genome):
(1) Pantothenate => D-4'-Phosphopantothenate. ATP + Pantothenate <=> ADP + D-4'-Phosphopantothenate (R03018, EC 2.7.1.33). Catalysed by type III pantothenate kinase: RGUI_0416.
(2) D-4'-Phosphopantothenate => (R)-4'-Phosphopantothenoyl-L-cysteine. CTP + D-4'-Phosphopantothenate + L-Cysteine <=> CMP + Diphosphate + (R)-4'-Phosphopantothenoyl-L-cysteine (R04231, EC 6.3.2.5). Catalysed by phosphopantothenoylcysteine decarboxylase / phosphopantothenate---cysteine ligase: RGUI_1626.
(3) (R)-4'-Phosphopantothenoyl-L-cysteine => Pantetheine 4'-phosphate. (R)-4'-Phosphopantothenoyl-L-cysteine <=> Pantetheine 4'-phosphate + CO2 (R03269, EC 4.1.1.36). Catalysed by phosphopantothenoylcysteine decarboxylase / phosphopantothenate---cysteine ligase: RGUI_1626.
(4) Pantetheine 4'-phosphate => Dephospho-CoA. ATP + Pantetheine 4'-phosphate <=> Diphosphate + Dephospho-CoA (R03035, EC 2.7.7.3). Catalysed by pantetheine-phosphate adenylyltransferase: RGUI_3914.
(5) Dephospho-CoA => CoA. ATP + Dephospho-CoA <=> ADP + CoA (R00130, EC 2.7.1.24). Catalysed by dephospho-CoA kinase: RGUI_2457.

Molybdenum cofactor biosynthesis, GTP => molybdenum cofactor (module M00880, complete in this genome):
(1) GTP => (8S)-3',8-Cyclo-7,8-dihydroguanosine 5'-triphosphate. GTP + S-Adenosyl-L-methionine + Reduced acceptor <=> (8S)-3',8-Cyclo-7,8-dihydroguanosine 5'-triphosphate + 5'-Deoxyadenosine + L-Methionine + Acceptor (R09394, EC 4.1.99.22). Catalysed by GTP 3',8-cyclase: RGUI_0590.
(2) (8S)-3',8-Cyclo-7,8-dihydroguanosine 5'-triphosphate => Precursor Z. (8S)-3',8-Cyclo-7,8-dihydroguanosine 5'-triphosphate + H2O <=> Precursor Z + Diphosphate (R11372, EC 4.6.1.17). Catalysed by cyclic pyranopterin monophosphate synthase: RGUI_0401.
(3) Precursor Z => Molybdopterin. Precursor Z + 2 Thiocarboxy-[sulfur-carrier protein] <=> Molybdopterin + 2 Sulfur-carrier protein (R09395, EC 2.8.1.12). Catalysed by molybdopterin synthase catalytic subunit: RGUI_2107.
(4) Molybdopterin => Adenylated molybdopterin. ATP + Molybdopterin <=> Diphosphate + Adenylated molybdopterin (R09726, EC 2.7.7.75). Catalysed by molybdopterin adenylyltransferase: RGUI_2083.
(5) Adenylated molybdopterin => Molybdoenzyme molybdenum cofactor. Adenylated molybdopterin + Molybdate <=> Molybdoenzyme molybdenum cofactor + AMP + H2O (R09735, EC 2.10.1.1). Catalysed by molybdopterin molybdotransferase: RGUI_0402, RGUI_3699.

Adenine ribonucleotide biosynthesis, IMP => ADP,ATP (module M00049, complete in this genome):
(1) IMP => N6-(1,2-Dicarboxyethyl)-AMP. GTP + IMP + L-Aspartate <=> GDP + Orthophosphate + N6-(1,2-Dicarboxyethyl)-AMP (R01135, EC 6.3.4.4). Catalysed by adenylosuccinate synthase: RGUI_1221, RGUI_2796.
(2) N6-(1,2-Dicarboxyethyl)-AMP => AMP. N6-(1,2-Dicarboxyethyl)-AMP <=> Fumarate + AMP (R01083, EC 4.3.2.2). Catalysed by adenylosuccinate lyase: RGUI_0340.
(3) AMP => ADP. ATP + AMP <=> 2 ADP (R00127, EC 2.7.4.3). Catalysed by adenylate kinase: RGUI_1363.
(4) ADP => ATP. ATP + NDP <=> ADP + Nucleoside triphosphate (R00331, EC 2.7.4.6). Catalysed by nucleoside-diphosphate kinase: RGUI_1501.

C1-unit interconversion, prokaryotes (module M00140, complete in this genome):
(1) Tetrahydrofolate => 5,10-Methylenetetrahydrofolate. 5,10-Methylenetetrahydrofolate + Glycine + H2O <=> Tetrahydrofolate + L-Serine (R00945, EC 2.1.2.1). Catalysed by glycine hydroxymethyltransferase: RGUI_0462, RGUI_3737.
(2) 5,10-Methylenetetrahydrofolate <=> 5,10-Methenyltetrahydrofolate. 5,10-Methylenetetrahydrofolate + NADP+ <=> 5,10-Methenyltetrahydrofolate + NADPH (R01220, EC 1.5.1.5). Catalysed by methylenetetrahydrofolate dehydrogenase (NADP+) / methenyltetrahydrofolate cyclohydrolase: RGUI_1649.
(3) 5,10-Methenyltetrahydrofolate <=> 10-Formyltetrahydrofolate. 5,10-Methenyltetrahydrofolate + H2O <=> 10-Formyltetrahydrofolate + H+ (R01655, EC 3.5.4.9). Catalysed by methylenetetrahydrofolate dehydrogenase (NADP+) / methenyltetrahydrofolate cyclohydrolase: RGUI_1649.
(4) 10-Formyltetrahydrofolate => Tetrahydrofolate. Tetrahydrofolate + Formate + ATP <=> ADP + Orthophosphate + 10-Formyltetrahydrofolate (R00943, EC 6.3.4.3). Catalysed by formate--tetrahydrofolate ligase: RGUI_1651.

Lipoic acid biosynthesis, plants and bacteria, octanoyl-ACP => dihydrolipoyl-E2/H (module M00881, complete in this genome):
(1) Octanoyl-[acp] => [Lipoyl-carrier protein E2]-N6-octanoyl-L-lysine. Octanoyl-[acp] + Lipoyl-carrier protein E2 <=> [Lipoyl-carrier protein E2]-N6-octanoyl-L-lysine + Acyl-carrier protein (R12427, EC 2.3.1.181). Catalysed by lipoyl(octanoyl) transferase: RGUI_1147.
(2) [Lipoyl-carrier protein E2]-N6-octanoyl-L-lysine => Enzyme N6-(dihydrolipoyl)lysine. [Lipoyl-carrier protein E2]-N6-octanoyl-L-lysine + [Fe-S] cluster scaffold protein carrying a [4Fe-4S]2+ cluster + 2 S-Adenosyl-L-methionine + 2 Reduced [2Fe-2S] ferredoxin + 8 H+ <=> Enzyme N6-(dihydrolipoyl)lysine + [Fe-S] cluster scaffold protein + 2 Hydrogen sulfide + 4 Fe2+ + 2 L-Methionine + 2 5'-Deoxyadenosine + 2 Oxidized [2Fe-2S] ferredoxin (R12423, EC 2.8.1.8). Catalysed by lipoyl synthase: RGUI_0139.
(3) From the substrate of step 1: Octanoyl-[acp] => [Glycine cleavage system H]-N6-octanoyl-L-lysine. Octanoyl-[acp] + Glycine cleavage system H <=> [Glycine cleavage system H]-N6-octanoyl-L-lysine + Acyl-carrier protein (R12428, EC 2.3.1.181). Catalysed by lipoyl(octanoyl) transferase: RGUI_1147.
(4) [Glycine cleavage system H]-N6-octanoyl-L-lysine => Dihydrolipoylprotein. [Glycine cleavage system H]-N6-octanoyl-L-lysine + [Fe-S] cluster scaffold protein carrying a [4Fe-4S]2+ cluster + 2 S-Adenosyl-L-methionine + 2 Reduced [2Fe-2S] ferredoxin + 8 H+ <=> Dihydrolipoylprotein + [Fe-S] cluster scaffold protein + 2 Hydrogen sulfide + 4 Fe2+ + 2 L-Methionine + 2 5'-Deoxyadenosine + 2 Oxidized [2Fe-2S] ferredoxin (R12424, EC 2.8.1.8). Catalysed by lipoyl synthase: RGUI_0139.

Glutathione biosynthesis, glutamate => glutathione (module M00118, complete in this genome):
(1) L-Glutamate => gamma-L-Glutamyl-L-cysteine. ATP + L-Glutamate + L-Cysteine <=> ADP + Orthophosphate + gamma-L-Glutamyl-L-cysteine (R00894, EC 6.3.2.2). Catalysed by glutamate---cysteine ligase: RGUI_2074.
(2) gamma-L-Glutamyl-L-cysteine => Glutathione. ATP + gamma-L-Glutamyl-L-cysteine + Glycine <=> ADP + Orthophosphate + Glutathione (R00497, EC 6.3.2.3). Catalysed by glutathione synthase: RGUI_1630.

Cobalamin biosynthesis, anaerobic, uroporphyrinogen III => sirohydrochlorin => cobyrinate a,c-diamide (module M00924, partly present):
(1) Uroporphyrinogen III => Precorrin 2. 2 S-Adenosyl-L-methionine + Uroporphyrinogen III <=> 2 S-Adenosyl-L-homocysteine + Precorrin 2 (R03194, EC 2.1.1.107). Catalysed by uroporphyrin-III C-methyltransferase / precorrin-2 dehydrogenase / sirohydrochlorin ferrochelatase: RGUI_2234, RGUI_4276; uroporphyrin-III C-methyltransferase: RGUI_1456.
(2) Precorrin 2 => Sirohydrochlorin. Precorrin 2 + NAD+ <=> Sirohydrochlorin + NADH + H+ (R03947, EC 1.3.1.76). Catalysed by uroporphyrin-III C-methyltransferase / precorrin-2 dehydrogenase / sirohydrochlorin ferrochelatase: RGUI_2234, RGUI_4276.
(3) Sirohydrochlorin => Cobalt-sirohydrochlorin. Reaction R05807. No gene is listed for this step.
(4) Cobalt-sirohydrochlorin => Cobalt-factor III. Cobalt-sirohydrochlorin + S-Adenosyl-L-methionine <=> Cobalt-factor III + S-Adenosyl-L-homocysteine (R05808, EC 2.1.1.151). Catalysed by precorrin-2/cobalt-factor-2 C20-methyltransferase: RGUI_1449.
(5) Cobalt-factor III => Cobalt-precorrin 4. S-Adenosyl-L-methionine + Cobalt-factor III + Reduced acceptor <=> S-Adenosyl-L-homocysteine + Cobalt-precorrin 4 + Acceptor (R11580, EC 2.1.1.272). Catalysed by precorrin-3B C17-methyltransferase / cobalt-factor III methyltransferase: RGUI_1450.
(6) Cobalt-precorrin 4 => Cobalt-precorrin 5A. Cobalt-precorrin 4 + S-Adenosyl-L-methionine <=> Cobalt-precorrin 5A + S-Adenosyl-L-homocysteine (R05810, EC 2.1.1.271). Catalysed by precorrin-4/cobalt-precorrin-4 C11-methyltransferase: RGUI_1454.
(7) Cobalt-precorrin 5A => Cobalt-precorrin 5B. Cobalt-precorrin 5A + H2O <=> Cobalt-precorrin 5B + Acetaldehyde (R07772, EC 3.7.1.12). Catalysed by cobalt-precorrin 5A hydrolase: RGUI_1453.
(8) Cobalt-precorrin 5B => Cobalt-precorrin 6. Reaction R07773. No gene is listed for this step.
(9) Cobalt-precorrin 6 => Cobalt-dihydro-precorrin 6. Cobalt-precorrin 6 + NADH + H+ <=> Cobalt-dihydro-precorrin 6 + NAD+ (R05812, EC 1.3.1.106). Catalysed by precorrin-6A/cobalt-precorrin-6A reductase: RGUI_1451.
(10) Cobalt-dihydro-precorrin 6 => Cobalt-precorrin 7. Cobalt-dihydro-precorrin 6 + S-Adenosyl-L-methionine <=> Cobalt-precorrin 7 + S-Adenosyl-L-homocysteine + CO2 (R07774, EC 2.1.1.196). Catalysed by precorrin-6B C5,15-methyltransferase / cobalt-precorrin-6B C5,C15-methyltransferase: RGUI_1452.
(11) Cobalt-precorrin 7 => Cobalt-precorrin 8. Cobalt-precorrin 7 + S-Adenosyl-L-methionine <=> Cobalt-precorrin 8 + S-Adenosyl-L-homocysteine (R07775, EC 2.1.1.289). Catalysed by precorrin-6B C5,15-methyltransferase / cobalt-precorrin-6B C5,C15-methyltransferase: RGUI_1452.
(12) Cobalt-precorrin 8 <=> Cobyrinate (R05814, EC 5.4.99.60). Catalysed by precorrin-8X/cobalt-precorrin-8 methylmutase: RGUI_1448.
(13) Cobyrinate => Cob(II)yrinate a,c diamide. Cobyrinate + 2 L-Glutamine + 2 ATP + 2 H2O <=> Cob(II)yrinate a,c diamide + 2 L-Glutamate + 2 ADP + 2 Orthophosphate (R05815, EC 6.3.5.11). Catalysed by cobyrinic acid a,c-diamide synthase: RGUI_1455.

Cobalamin biosynthesis, aerobic, uroporphyrinogen III => precorrin 2 => cobyrinate a,c-diamide (module M00925, partly present):
(1) Uroporphyrinogen III => Precorrin 2. Reaction R03194 (RGUI_2234, RGUI_4276, RGUI_1456), as in step 1 of module M00924.
(2) Precorrin 2 => Precorrin 3A. S-Adenosyl-L-methionine + Precorrin 2 <=> S-Adenosyl-L-homocysteine + Precorrin 3A + H+ (R03948, EC 2.1.1.130). Catalysed by precorrin-2/cobalt-factor-2 C20-methyltransferase: RGUI_1449.
(3) Precorrin 3A => Precorrin 3B. Reaction R05217. No gene is listed for this step.
(4) Precorrin 3B => Precorrin 4. S-Adenosyl-L-methionine + Precorrin 3B <=> S-Adenosyl-L-homocysteine + Precorrin 4 (R05180, EC 2.1.1.131). Catalysed by precorrin-3B C17-methyltransferase / cobalt-factor III methyltransferase: RGUI_1450.
(5) Precorrin 4 => Precorrin 5. S-Adenosyl-L-methionine + Precorrin 4 <=> S-Adenosyl-L-homocysteine + Precorrin 5 (R05181, EC 2.1.1.133). Catalysed by precorrin-4/cobalt-precorrin-4 C11-methyltransferase: RGUI_1454.
(6) Precorrin 5 => Precorrin 6X. Precorrin 6X + Acetate + S-Adenosyl-L-homocysteine <=> Precorrin 5 + S-Adenosyl-L-methionine + H2O (R05219, EC 2.1.1.152). Catalysed by precorrin-6A synthase: RGUI_1457.
(7) Precorrin 6X => Precorrin 6Y. Precorrin 6Y + NADP+ <=> Precorrin 6X + NADPH + H+ (R05150, EC 1.3.1.54). Catalysed by precorrin-6A/cobalt-precorrin-6A reductase: RGUI_1451.
(8) Precorrin 6Y => Precorrin 8X. 2 S-Adenosyl-L-methionine + Precorrin 6Y <=> 2 S-Adenosyl-L-homocysteine + Precorrin 8X + CO2 (R05149, EC 2.1.1.132). Catalysed by precorrin-6B C5,15-methyltransferase / cobalt-precorrin-6B C5,C15-methyltransferase: RGUI_1452.
(9) Precorrin 8X <=> Hydrogenobyrinate (R05177, EC 5.4.99.61). Catalysed by precorrin-8X/cobalt-precorrin-8 methylmutase: RGUI_1448.
(10) Hydrogenobyrinate => Hydrogenobyrinate a,c diamide. Hydrogenobyrinate + 2 L-Glutamine + 2 ATP + 2 H2O <=> Hydrogenobyrinate a,c diamide + 2 Orthophosphate + 2 L-Glutamate + 2 ADP (R05224, EC 6.3.5.9). Catalysed by cobyrinic acid a,c-diamide synthase: RGUI_1455.
(11) Hydrogenobyrinate a,c diamide => Cob(II)yrinate a,c diamide. Hydrogenobyrinate a,c diamide + Cobalt ion + ATP + H2O <=> Cob(II)yrinate a,c diamide + Orthophosphate + ADP + H+ (R05227, EC 6.6.1.2). Catalysed by cobaltochelatase CobN: RGUI_4259; cobaltochelatase CobS: RGUI_1871; cobaltochelatase CobT: RGUI_1874.

Heme biosynthesis, plants and bacteria, glutamate => heme (module M00121, partly present):
(1) L-Glutamate => L-Glutamyl-tRNA(Glu). tRNA(Glu) + L-Glutamate + ATP <=> L-Glutamyl-tRNA(Glu) + Diphosphate + AMP (R05578, EC 6.1.1.17). Catalysed by glutamyl-tRNA synthetase: RGUI_0405, RGUI_0567.
(2) L-Glutamyl-tRNA(Glu) => (S)-4-Amino-5-oxopentanoate. Reaction R04109. No gene is listed for this step.
(3) (S)-4-Amino-5-oxopentanoate => 5-Aminolevulinate. Reaction R02272. No gene is listed for this step.
(4) 5-Aminolevulinate => Porphobilinogen. 2 5-Aminolevulinate <=> Porphobilinogen + 2 H2O (R00036, EC 4.2.1.24). Catalysed by porphobilinogen synthase: RGUI_0265.
(5) Porphobilinogen => Hydroxymethylbilane. 4 Porphobilinogen + H2O <=> Hydroxymethylbilane + 4 Ammonia (R00084, EC 2.5.1.61). Catalysed by hydroxymethylbilane synthase: RGUI_2031.
(6) Hydroxymethylbilane => Uroporphyrinogen III. Hydroxymethylbilane <=> Uroporphyrinogen III + H2O (R03165, EC 4.2.1.75). Catalysed by uroporphyrinogen-III synthase: RGUI_2425.
(7) Uroporphyrinogen III => Coproporphyrinogen III. Uroporphyrinogen III <=> Coproporphyrinogen III + 4 CO2 (R03197, EC 4.1.1.37). Catalysed by uroporphyrinogen decarboxylase: RGUI_2030.
(8) Coproporphyrinogen III => Protoporphyrinogen IX. Coproporphyrinogen III + Oxygen <=> Protoporphyrinogen IX + 2 CO2 + 2 H2O (R03220, EC 1.3.3.3). Catalysed by coproporphyrinogen III oxidase: RGUI_2028. Alternatively: Coproporphyrinogen III + 2 S-Adenosyl-L-methionine <=> Protoporphyrinogen IX + 2 CO2 + 2 L-Methionine + 2 5'-Deoxyadenosine (R06895, EC 1.3.98.3). Catalysed by oxygen-independent coproporphyrinogen III oxidase: RGUI_1310.
(9) Protoporphyrinogen IX => Protoporphyrin. Protoporphyrinogen IX + 3 Acceptor <=> Protoporphyrin + 3 Reduced acceptor (R12605, EC 1.3.99.-). Catalysed by protoporphyrinogen IX oxidase: RGUI_2460.
(10) Protoporphyrin => Heme. Protoporphyrin + Fe2+ <=> Heme + 2 H+ (R00310, EC 4.98.1.1). Catalysed by protoporphyrin/coproporphyrin ferrochelatase: RGUI_2507.

Riboflavin biosynthesis, plants and bacteria, GTP => riboflavin/FMN/FAD (module M00125, partly present):
(1) GTP => 2,5-Diamino-6-(5-phospho-D-ribosylamino)pyrimidin-4(3H)-one. GTP + 4 H2O <=> Formate + 2,5-Diamino-6-(5-phospho-D-ribosylamino)pyrimidin-4(3H)-one + 2 Orthophosphate (R00425, EC 3.5.4.25). Catalysed by GTP cyclohydrolase II: RGUI_1828; 3,4-dihydroxy 2-butanone 4-phosphate synthase / GTP cyclohydrolase II: RGUI_3742.
(2) 2,5-Diamino-6-(5-phospho-D-ribosylamino)pyrimidin-4(3H)-one => 5-Amino-6-(5'-phosphoribosylamino)uracil. 2,5-Diamino-6-(5-phospho-D-ribosylamino)pyrimidin-4(3H)-one + H2O <=> 5-Amino-6-(5'-phosphoribosylamino)uracil + Ammonia (R03459, EC 3.5.4.26). Catalysed by diaminohydroxyphosphoribosylaminopyrimidine deaminase / 5-amino-6-(5-phosphoribosylamino)uracil reductase: RGUI_1930.
(3) 5-Amino-6-(5'-phosphoribosylamino)uracil => 5-Amino-6-(5'-phospho-D-ribitylamino)uracil. 5-Amino-6-(5'-phospho-D-ribitylamino)uracil + NADP+ <=> 5-Amino-6-(5'-phosphoribosylamino)uracil + NADPH + H+ (R03458, EC 1.1.1.193). Catalysed by diaminohydroxyphosphoribosylaminopyrimidine deaminase / 5-amino-6-(5-phosphoribosylamino)uracil reductase: RGUI_1930.
(4) 5-Amino-6-(5'-phospho-D-ribitylamino)uracil => 5-Amino-6-(1-D-ribitylamino)uracil. Reaction R07280. No gene is listed for this step.
(5) New starting compound: D-Ribulose 5-phosphate => L-3,4-Dihydroxybutan-2-one 4-phosphate. D-Ribulose 5-phosphate <=> L-3,4-Dihydroxybutan-2-one 4-phosphate + Formate (R07281, EC 4.1.99.12). Catalysed by 3,4-dihydroxy 2-butanone 4-phosphate synthase / GTP cyclohydrolase II: RGUI_3742.
